Nucleotide sugar metabolism in Streptococcus agalactiae LMG 15081
Subsystem of AGORA2 Streptococcus agalactiae LMG 15081, a genome-scale metabolic model of Streptococcus agalactiae LMG 15081, version 2.01. It holds 4 reactions and 9 genes.

1. CDP-3,6-dideoxy-D-glucose 2-epimerase
   CDP-3,6-dideoxy-D-glucose ⇌ CDP-3,6-dideoxy-D-mannose  (cytosol)
   Genes: SAG0081_RS114385 or WP_000717643.1

2. Glucose-1-Phosphate Thymidylyltransferase, EC 2.7.7.24
   dTTP + D-Glucose 1-phosphate + H+ → dTDP-glucose(2-) + Diphosphate  (cytosol)
   Genes: WP_000676114.1 or SAG0081_RS0110360

3. DTDPglucose 4, 6-Dehydratase, EC 4.2.1.46
   dTDP-glucose(2-) → dTDP-4-dehydro-6-deoxy-alpha-D-glucose(2-) + H2O  (cytosol)
   Genes: SAG0081_RS119265 or SAG0081_RS113105 or WP_000134282.1

4. ATP:D-ribose-5-phosphate 1-phosphotransferase
   ATP + alpha-D-Ribose 5-phosphate ⇌ ADP + H+ + D-Ribose 1,5-bisphosphate  (cytosol)
   Genes: QOR44_RS05390 or SAG0081_RS116575

Genes: SAG0081_RS114385, WP_000717643.1, WP_000676114.1, SAG0081_RS0110360, QOR44_RS05390, SAG0081_RS116575, SAG0081_RS119265, SAG0081_RS113105, WP_000134282.1